One subsystem of Path2Models BMID000000140819, a genome-scale metabolic model of Rhodopseudomonas palustris (strain TIE-1): 18 reactions and 38 genes.
The model assigns no subsystems; reactions are grouped by the KEGG pathway of their KEGG reaction, so a group may be only a fragment of its pathway. Arrows are two-way because the pipeline did not curate directions.

- H(+) + 6-O-phosphono-D-glucono-1,5-lactone + NADPH ⇌ NADP(+) + beta-D-glucose 6-phosphate(2-) in the intracellular. D-glucose-6-phosphate:NADP+ 1-oxidoreductase (EC 1.1.1.49), encoded by Rpal_4157 or MetaCyc_GHPC_4200_MONOMER.
- CO(2) + D-ribulose 5-phosphate(2-) + NADPH ⇌ 6-phosphonatooxy-D-gluconate + NADP(+) in the intracellular. 6-phospho-D-gluconate:NADP+ 2-oxidoreductase (decarboxylating) (EC 1.1.1.-, 1.1.1.44), encoded by Rpal_4156 or MetaCyc_GHPC_2204_MONOMER or MetaCyc_GHPC_2755_MONOMER or MetaCyc_GHPC_4199_MONOMER.
- H(+) + 6-phospho-2-dehydro-D-gluconate(3-) + NADPH ⇌ 6-phosphonatooxy-D-gluconate + NADP(+) in the intracellular. 6-phospho-D-gluconate:NADP+ 2-oxidoreductase (EC 1.1.1.43), no gene assigned.
- CO(2) + 2-oxoglutarate + NADPH ⇌ NADP(+) + isocitrate(3-) in the intracellular. Isocitrate:NADP+ oxidoreductase (decarboxylating) (EC 1.1.1.42), encoded by Rpal_4362.
- H(+) + glutathione disulfide(2-) + NADPH ⇌ NADP(+) + 2 glutathione in the intracellular. glutathione:NADP+ oxidoreductase (EC 1.6.4.2, 1.8.1.7), encoded by Rpal_2196 or MetaCyc_GHPC_2214_MONOMER.
- hydrogen peroxide + 2 glutathione ⇌ glutathione disulfide(2-) + 2 H2O in the intracellular. glutathione:hydrogen-peroxide oxidoreductase (EC 1.11.1.9), encoded by Rpal_4148 or MetaCyc_GHPC_4191_MONOMER.
- lipid + glutathione disulfide(2-) + 2 H2O ⇌ alkyl hydroperoxide + 2 glutathione in the intracellular. glutathione:lipid-hydroperoxide oxidoreductase (EC 1.11.1.12), encoded by MetaCyc_GHPC_4191_MONOMER.
- H(+) + glutathione + ADP + phosphate ⇌ glycine + ATP + L-gamma-glutamyl-L-cysteinate(1-) in the intracellular. gamma-L-glutamyl-L-cysteine:glycine ligase (ADP-forming) (EC 6.3.2.3), encoded by Rpal_0324 or MetaCyc_GHPC_328_MONOMER.
- H(+) + L-gamma-glutamyl-L-cysteinate(1-) + ADP + phosphate ⇌ ATP + L-cysteine zwitterion + L-glutamate in the intracellular. L-glutamate:L-cysteine gamma-ligase (ADP-forming) (EC 6.3.2.2), encoded by Rpal_0890 or MetaCyc_GHPC_902_MONOMER.
- H2O + L-cysteinylglycine ⇌ glycine + L-cysteine zwitterion in the intracellular. L-cysteinylglycine dipeptidase (EC 3.4.11.1, 3.4.11.2, 3.4.11.23, 3.4.13.-, 3.4.13.18, 3.4.13.3), encoded by Rpal_3470 or Rpal_4207.
- H2O + R-S-Cysteinylglycine ⇌ S-alkyl-L-cysteine + glycine in the intracellular. R04951 (EC 3.4.11.1, 3.4.11.2, 3.4.11.23, 3.4.13.-), encoded by Rpal_3470 or Rpal_4207.
- H2O + R-S-Glutathione ⇌ H(+) + R-S-Cysteinylglycine + L-glutamate in the intracellular. (5-Glutamyl)-peptide:amino-acid 5-glutamyltransferase (EC 2.3.2.2), encoded by Rpal_0026 or Rpal_0844 or Rpal_2575 or Rpal_4906.
- H2O + glutathione ⇌ L-cysteinylglycine + L-glutamate in the intracellular. glutathione gamma-glutamylaminopeptidase (EC 2.3.2.2, 3.4.11.4, 3.4.19.13), encoded by Rpal_0026 or Rpal_0844 or Rpal_2575 or Rpal_4906.
- H(+) + an L-amino acid + glutathione ⇌ 5-L-glutamyl amino acid + L-cysteinylglycine in the intracellular. glutathione:L-amino-acid 5-glutamyltransferase (EC 2.3.2.2), encoded by Rpal_0026 or Rpal_0844 or Rpal_2575 or Rpal_4906 or MetaCyc_GHPC_26_MONOMER or MetaCyc_GHPC_856_MONOMER or MetaCyc_GHPC_2595_MONOMER or MetaCyc_GHPC_4951_MONOMER.
- H(+) + an L-amino acid + 5-oxo-L-prolinate ⇌ 5-L-glutamyl amino acid in the intracellular. (5-L-Glutamyl)-L-amino-acid 5-glutamyltransferase (cyclizing) (EC 2.3.2.4), no gene assigned.
- 2 H2O + ATP + 5-oxo-L-prolinate ⇌ H(+) + ADP + L-glutamate + phosphate in the intracellular. 5-oxo-L-proline amidohydrolase (ATP-hydrolysing) (EC 3.5.2.9), no gene assigned.
- hexyl group + R-S-Glutathione ⇌ glutathione + RX in the intracellular. RX:glutathione R-transferase (EC 2.5.1.18), encoded by Rpal_0024 or Rpal_0044 or Rpal_0888 or Rpal_2476 or Rpal_2508 or Rpal_3568 or Rpal_4403 or Rpal_4794 or Rpal_4810.
- H(+) + L-ornithinium(1+) ⇌ putrescine + CO(2) in the intracellular. L-ornithine carboxy-lyase (putrescine-forming) (EC 4.1.1.17), encoded by Rpal_0938 or Rpal_2341 or MetaCyc_GHPC_950_MONOMER or MetaCyc_GHPC_2361_MONOMER.

Genes: Rpal_4156, MetaCyc_GHPC_2204_MONOMER, MetaCyc_GHPC_2755_MONOMER, MetaCyc_GHPC_4199_MONOMER, Rpal_4157, MetaCyc_GHPC_4200_MONOMER, Rpal_0938, Rpal_2341, MetaCyc_GHPC_950_MONOMER, MetaCyc_GHPC_2361_MONOMER, Rpal_0026, Rpal_0844, Rpal_2575, Rpal_4906, Rpal_4148, MetaCyc_GHPC_4191_MONOMER, Rpal_4362, Rpal_0324, MetaCyc_GHPC_328_MONOMER, Rpal_0890, MetaCyc_GHPC_902_MONOMER, MetaCyc_GHPC_26_MONOMER, MetaCyc_GHPC_856_MONOMER, MetaCyc_GHPC_2595_MONOMER, MetaCyc_GHPC_4951_MONOMER, Rpal_0024, Rpal_0044, Rpal_0888, Rpal_2476, Rpal_2508, Rpal_3568, Rpal_4403, Rpal_4794, Rpal_4810, Rpal_2196, MetaCyc_GHPC_2214_MONOMER, Rpal_3470, Rpal_4207

Subsystem: Glutathione metabolism